Heme synthesis in Intestinibacter nov ERR2221096
Subsystem of AGORA2 Intestinibacter nov ERR2221096, a genome-scale metabolic model of Intestinibacter nov ERR2221096, version 2.01. It holds 5 reactions and 5 genes.
Reactions are grouped by the subsystem they have in other AGORA2 strains.

reaction | equation | compartment | EC | gene rule | PMID
CPPPGO: Coproporphyrinogen Oxidase (O2 Required) | Coproporphyrinogen III + 2 H+ + O2 => 2 CO2 + 2 H2O + Protoporphyrinogen IX | cytoplasm | 1.3.3.3 | ERR2221096.contigs.RAST.CDS.3100 | -
G1SAT: glutamate-1-semialdehyde aminotransferase | L-Glutamate 1-semialdehyde <=> 5-Amino-4-oxopentanoate | cytoplasm | 5.4.3.8 | ERR2221096.contigs.RAST.CDS.433 | -
PPBNGS: Porphobilinogen Synthase | 2 5-Amino-4-oxopentanoate => 2 H2O + H+ + Porphobilinogen | cytoplasm | 4.2.1.24 | ERR2221096.contigs.RAST.CDS.411 | -
HMBS: Hydroxymethylbilane Synthase | H2O + 4 Porphobilinogen => Hydroxymethylbilane + 4 Ammonium | cytoplasm | 2.5.1.61, 4.3.1.8 | ERR2221096.contigs.RAST.CDS.413 | -
UPP3S: Uroporphyrinogen-Iii Synthase | Hydroxymethylbilane => H2O + Uroporphyrinogen III | cytoplasm | 4.2.1.75 | ERR2221096.contigs.RAST.CDS.412 | -